1496.6008.PATRIC.KEGGprot.bhi (csbl/cdifficile_diet_interactions): Toluene degradation
Organism: an organism or community that the file does not name
6 reactions and 4 genes.
The model file names no subsystems; reactions are grouped by the subsystem or pathway that their identifiers have in BiGG, VMH, KEGG or MetaCyc, so a group may be only a fragment of its pathway.
The model names genes by KEGG entries, such as bkw:BkAM31D_16425. These are probably homologs, not this organism's own genes.

- 4-Methylmuconolactone -> H+ + 3-Methyl-cis,cis-muconate in the cytosol. 4-Methylmuconolactone lyase (decyclizing) (EC 5.5.1.1, 5.5.1.7), encoded by bkw:BkAM31D_16425.
- 3-Methyl-cis,cis-muconate + H+ <-> 3-Methylmuconolactone in the cytosol. muconate cycloisomerase (EC 5.5.1.1), encoded by bkw:BkAM31D_16425.
- Toluol + NADPH + O2 + H+ -> o-Cresol + H2O + NADP in the cytosol. Toluene,NADPH:oxogen oxidoreductase (2-hydroxylating) (EC 1.14.13.7), encoded by marj:MARI_05380.
- NADPH + O2 + H+ + o-Cresol -> 3-Methylcatechol + H2O + NADP in the cytosol. o-Cresol,NADPH:oxogen oxidoreductase (2-hydroxylating) (EC 1.14.13.7), encoded by marj:MARI_05380.
- 2-Chloro-5-methyl-cis-dienelactone + H2O <-> 2-Chloro-5-methylmaleylacetate + H+ in the cytosol. Dienelactone Hydrolase (EC 3.1.1.45), encoded by pla:Plav_2252 or mgy:MGMSRv2__3679.
- 3-Chloro-2-methylmaleylacetate + H+ -> 3-Chloro-2-methyldienelactone + H2O in the cytosol. Dienelactone Hydrolase (EC 3.1.1.45), encoded by pla:Plav_2252 or mgy:MGMSRv2__3679.